One subsystem of filtered-Reactions.tbl (DriesClose/Validation-PaRMMoSaHN), a genome-scale metabolic model of an organism or community that the file does not name: 3 reactions and 3 genes.

- Acetyl-CoA + carboxybiotin => Malonyl-CoA + BIOT in the cytosol. Acetyl-CoA carbon-dioxide ligase (EC 2.1.3.15), encoded by OCPOBL_03350.
- ATP + H2CO3 + Holo-[carboxylase] => H+ + ADP + Phosphate + Carboxybiotin-carboxyl-carrier protein in the cytosol. biotin-carboxyl-carrier-protein:carbon-dioxide ligase (ADP-forming) (EC 6.3.4.14), encoded by OCPOBL_02505 or OCPOBL_03345.
- Acetyl-CoA + Carboxybiotin-carboxyl-carrier protein => Malonyl-CoA + Holo-[carboxylase] in the cytosol. Acetyl-CoA:carbon-dioxide ligase (ADP-forming) (EC 2.1.3.15), encoded by OCPOBL_03350.

Subsystem: biotin-carboxyl carrier protein assembly